One subsystem of 60920.0 (lanl/friendlyNets), a genome-scale metabolic model of Sanguibacter keddieii: 6 reactions and 1 gene.
The model file names no subsystems; reactions are grouped by the subsystem or pathway that their identifiers have in BiGG, VMH, KEGG or MetaCyc, so a group may be only a fragment of its pathway.

reaction | equation | compartment | EC | gene rule | PMID
Biotin:CoA ligase (AMP-forming) | BIOT + ATP -> PPi + Biotinyl-5-AMP | cytosol | 6.2.1.11, 6.3.4.10, 6.3.4.11 | ACZ22447.1 | -
Biotinyl-5'-AMP:apo-[carboxylase] ligase (AMP-forming) | Biotinyl-5-AMP + Apo-[carboxylase] <-> AMP + H+ + Holo-[carboxylase] | cytosol | 6.3.4.10, 6.3.4.11, 6.3.4.15 | ACZ22447.1 | -
pimelyl-[acyl-carrier protein] methyl ester hydrolase | H2O + O-[S-(6-methoxycarbonylhexanoyl)pantetheine-4'-phosphoryl]-L-serine(1-) residue -> 7-Hydroxy-7-oxoheptanoyl-[acyl-carrier protein] + Methanol | cytosol | 3.1.1.85 | - | -
RXN-11484 | L-Alanine + H+ + 7-Hydroxy-7-oxoheptanoyl-[acyl-carrier protein] -> CO2 + 8-Amino-7-oxononanoate + ACP | cytosol | 2.3.1.47 | - | -
S-Adenosyl-L-methionine:8-amino-7-oxononanoate aminotransferase | 8-Amino-7-oxononanoate + S-Adenosyl-L-methionine -> 7-8-Diaminononanoate + S-Adenosyl-4-methylthio-2-oxobutanoate | cytosol | 2.6.1.62 | - | -
7,8-Diaminononanoate:carbon-dioxide cyclo-ligase | ATP + CO2 + 7-8-Diaminononanoate -> ADP + Phosphate + 3 H+ + Dethiobiotin | cytosol | 6.3.3.3 | - | -

Subsystem: Biotin metabolism